AGORA2 Klebsiella pneumoniae VAKPC252: Beta-alanine metabolism
Organism: Klebsiella pneumoniae VAKPC252
8 reactions and 30 genes.
Reactions are grouped by the subsystem they have in other AGORA2 strains.

1. Aminobutyraldehyde Dehydrogenase, EC 1.2.1.-, 1.2.1.19, 1.2.1.3
   4-Aminobutanal + H2O + NAD+ → 4-Aminobutanoate + 2 H+ + NADH  (cytoplasm)
   Genes: WP_004150814.1 or WP_004152003.1 or WP_004151568.1 or WP_004151035.1 or WP_004151810.1 or WP_004151779.1 or HK40_RS09875 or HK40_RS16820 or WP_002901243.1 or HK40_RS17015 or WP_002915818.1 or HK40_RS02640 or HK40_RS02660 or WP_002913227.1 or WP_002920570.1 or HK40_RS05890 or HK40_RS10950 or WP_002905425.1 or HK40_RS00245

2. 4-Aminobutyraldehyde:nad[c]+ oxidoreductase, EC 1.2.1.3
   4-Aminobutanal + H2O + NADP+ ⇌ 4-Aminobutanoate + 2 H+ + NADPH  (cytoplasm)
   Genes: WP_002915818.1 or WP_002901243.1 or HK40_RS17015 or HK40_RS16820 or WP_004151035.1 or WP_004151810.1 or WP_004151779.1 or HK40_RS09875 or WP_004151568.1 or WP_004152003.1 or WP_004150814.1

3. Aspartate 1-Decarboxylase, EC 4.1.1.11, 4.1.1.15
   L-aspartate + H+ → beta-alanine + CO2  (cytoplasm)
   Genes: HK40_RS08305 or WP_002888834.1 or WP_002916576.1

4. beta-Alanyl-N(pai)-methyl-L-histidine hydrolase
   Anserine + H2O ⇌ 3-Methylhistidine + beta-alanine  (cytoplasm)
   Genes: WP_004152060.1

5. N-(D-1-carboxyethyl)-beta-alanine:NAD+ oxidoreductase(beta-alanine-forming)
   beta-Alanopine + H2O + NAD+ ⇌ beta-alanine + H+ + NADH + Pyruvate  (cytoplasm)
   Genes: HK40_RS18760 or WP_002888320.1 or WP_002894255.1

6. N-Acetyl-beta-alanine amidohydrolase
   H2O + N-Acetyl-beta-alanine ⇌ Acetate + beta-alanine  (cytoplasm)
   Genes: WP_002894747.1 or HK40_RS13385

7. beta-Alanyl-CoA cmmonia-lyase
   beta-Alanyl-CoA ⇌ H+ + Ammonium + acryloyl-CoA(4-)  (cytoplasm)
   Genes: HK40_RS20045 or WP_004146283.1

8. Beta-Aminopropion Aldehyde:NAD+ Oxidoreductase
   beta-Aminopropion aldehyde + H2O + NAD+ → beta-alanine + 2 H+ + NADH  (cytoplasm)
   Genes: WP_002901243.1 or HK40_RS17015 or WP_002915818.1 or HK40_RS16820 or WP_004151035.1 or WP_004151779.1 or WP_004151810.1 or HK40_RS09875 or WP_004150814.1 or WP_004152003.1 or WP_004151568.1 or HK40_RS00245

Genes: WP_004150814.1, WP_004152003.1, WP_004151568.1, WP_004151035.1, WP_004151810.1, WP_004151779.1, HK40_RS09875, HK40_RS16820, WP_002901243.1, HK40_RS17015, WP_002915818.1, HK40_RS02640, HK40_RS02660, WP_002913227.1, WP_002920570.1, HK40_RS05890, HK40_RS10950, WP_002905425.1, HK40_RS00245, HK40_RS08305, WP_002888834.1, WP_002916576.1, HK40_RS20045, WP_004146283.1, WP_004152060.1, HK40_RS18760, WP_002888320.1, WP_002894255.1, WP_002894747.1, HK40_RS13385